A KEGG organism pathway
Organism: Cellulomonas sp. PSBB021 (Prokaryotes > Bacteria > Actinomycetota > Cellulomonas)
Derived from the reference map by orthology, which does not show that the pathway is active here.

[Interactions and regulation (reference wiring, genes placed by orthology)]
  Key: -> activation, -| inhibition, => induced expression, =| repressed expression, --- binding, -+- dissociation, ..> indirect effect, -/- lost interaction, ... state change.
  D-Glucose is linked to CBP52_02300 [crr] (relation type not given)
  CBP52_02300 [crr] is linked to D-Glucose 6-phosphate (relation type not given)
  Maltose/D-Glucose is linked to CBP52_02300 [crr] (relation type not given)
  CBP52_02300 [crr] is linked to Maltose 6'-phosphate/D-Glucose 6-phosphate (relation type not given)
  Arbutin/Salicin/Cellobiose is linked to CBP52_02300 [crr] (relation type not given)
  CBP52_02300 [crr] is linked to Arbutin 6-phosphate/Salicin 6-phosphate/6-Phospho-beta-D-glucosyl-(1,4)-D-glucose (relation type not given)
  alpha,alpha-Trehalose is linked to CBP52_02300 [crr] (relation type not given)
  CBP52_02300 [crr] is linked to alpha,alpha'-Trehalose 6-phosphate (relation type not given)
  N-Acetylmuramate is linked to CBP52_02300 [crr] (relation type not given)
  CBP52_02300 [crr] is linked to N-Acetylmuramic acid 6-phosphate (relation type not given)

[Genes]
  CBP52_02290: phosphoenolpyruvate--protein phosphotransferase [K08483; EC 2.7.3.9]
  CBP52_02300: PTS glucose transporter subunit IIA [K02777; EC 2.7.1.-]

[Compounds on the reference map, across all species]
Pyruvate; D-Glucose; Ascorbate; Phosphoenolpyruvate; Sucrose; D-Glucose 6-phosphate; D-Fructose; D-Galactose; N-Acetyl-D-glucosamine; D-Mannose; Cellobiose; Maltose; Lactose; D-Mannose 6-phosphate; D-Glucosamine; D-Glucosamine 6-phosphate; D-Fructose 1,6-bisphosphate; N-Acetyl-D-glucosamine 6-phosphate; Mannitol; D-Mannitol 1-phosphate; alpha,alpha'-Trehalose 6-phosphate; Nitrogen; D-Sorbitol; alpha,alpha-Trehalose; D-Fructose 1-phosphate; Sorbitol 6-phosphate; D-Galactose 6-phosphate; N-Acetyl-D-galactosamine; Salicin; Sorbose; Chitobiose; Galactitol; D-Glucoside; D-Galactosamine; N-Acetylmuramate; Sorbose 1-phosphate; Maltose 6'-phosphate; 2-Amino-2-deoxy-D-gluconate; 6-Phospho-beta-D-glucosyl-(1,4)-D-glucose; Lactose 6'-phosphate; Arbutin; Arbutin 6-phosphate; Salicin 6-phosphate; Galactitol 1-phosphate; N-Acetyl-D-galactosamine 6-phosphate; D-Galactosamine 6-phosphate; 2-O-(alpha-D-Mannosyl)-D-glycerate; L-Ascorbate 6-phosphate; Fructoselysine; Fructoselysine 6-phosphate; Sucrose 6-phosphate; N-Acetylmuramic acid 6-phosphate; 2-O-(6-Phospho-alpha-mannosyl)-D-glycerate; D-Glucosaminate-6-phosphate; Glucoselysine; Glucoselysine-6-phosphate; N,N'-Diacetylchitobiose 6'-phosphate

Name of this pathway: Phosphotransferase system (PTS) - Cellulomonas sp. PSBB021
KEGG pathway cez02060
Class: Environmental Information Processing > Membrane transport

The phosphoenolpyruvate (PEP)-dependent phosphotransferase system (PTS) is a major mechanism used by bacteria for uptake of carbohydrates, particularly hexoses, hexitols, and disaccharides, where the source of energy is from PEP. The PTS consists of two general components, enzyme I (EI) and histidine phosphocarrier protein (HPr), and of membrane-bound sugar specific permeases (enzymes II). Each enzyme II (EII) complex consists of one or two hydrophobic integral membrane domains (domains C and D) and two hydrophilic domains (domains A and B). EII complexes may exist as distinct proteins or as a single multidomain protein. The PTS catalyzes the uptake of carbohydrates and their conversion into their respective phosphoesters during transport. There are four successive phosphoryl transfers in the PTS. Initial autophosphorylation of EI, using PEP as a substrate, is followed by transfer of the phosphoryl group from EI to HPr. EIIA catalyzes the self-phosphoryl transfer from HPr after which the phosphoryl group is transferred to histidine or cysteine residues of EIIB. The sugar is transported through the membrane-bound EIIC and is phosphorylated by the appropriate sugar-specific EIIB.

[Related pathways]
  Fructose and mannose metabolism
